One subsystem of iIS312_Amastigote_20260219_4274 (ranaabarghout/kinGEMs), a genome-scale metabolic model of an organism or community that the file does not name: 3 reactions and 4 genes.
The model file names no subsystems; reactions are grouped by the subsystem or pathway that their identifiers have in BiGG, VMH, KEGG or MetaCyc, so a group may be only a fragment of its pathway.

1. Mannose-1-phosphate guanylyltransferase
   GTP + H+ + D-Mannose 1-phosphate => GDP D mannose + Diphosphate  (cytosol)
   Genes: TCDM_10698

2. 6 phosphofructo 2 kinase, EC 2.7.1.105
   ATP C10H12N5O13P3 + D-Fructose 6-phosphate => ADP C10H12N5O10P2 + D Fructose 2 6 bisphosphate + H+  (cytosol)
   Genes: TCDM_00348 or TCDM_01740

3. Fructose 2 6 bisphosphate 2 phosphatase, EC 3.1.3.46
   D Fructose 2 6 bisphosphate + H2O => D-Fructose 6-phosphate + Phosphate  (cytosol)
   Genes: TCDM_01231

Subsystem: Fructose and mannose metabolism